Riboflavin metabolism - Serratia sp. NGAS9
KEGG pathway sern00740
Organism: Serratia sp. NGAS9 (Prokaryotes > Bacteria > Enterobacteria > Serratia)
Projected from a reference pathway through KEGG orthologs, so not all of it need apply to this organism.
Only part of this genome's gene assignments is listed here.
Class: Metabolism > Metabolism of cofactors and vitamins

Riboflavin biosynthesis, plants and bacteria, GTP => riboflavin/FMN/FAD (module M00125, complete in this genome):
1. GTP => 2,5-Diamino-6-(5-phospho-D-ribosylamino)pyrimidin-4(3H)-one. GTP + 4 H2O <=> Formate + 2,5-Diamino-6-(5-phospho-D-ribosylamino)pyrimidin-4(3H)-one + 2 Orthophosphate (R00425, EC 3.5.4.25). Catalysed by GTP cyclohydrolase II: ribA (GUC32_13075).
2. 2,5-Diamino-6-(5-phospho-D-ribosylamino)pyrimidin-4(3H)-one => 5-Amino-6-(5'-phosphoribosylamino)uracil. 2,5-Diamino-6-(5-phospho-D-ribosylamino)pyrimidin-4(3H)-one + H2O <=> 5-Amino-6-(5'-phosphoribosylamino)uracil + Ammonia (R03459, EC 3.5.4.26). Catalysed by diaminohydroxyphosphoribosylaminopyrimidine deaminase / 5-amino-6-(5-phosphoribosylamino)uracil reductase: ribD (GUC32_04710).
3. 5-Amino-6-(5'-phosphoribosylamino)uracil => 5-Amino-6-(5'-phospho-D-ribitylamino)uracil. 5-Amino-6-(5'-phospho-D-ribitylamino)uracil + NADP+ <=> 5-Amino-6-(5'-phosphoribosylamino)uracil + NADPH + H+ (R03458, EC 1.1.1.193). Catalysed by diaminohydroxyphosphoribosylaminopyrimidine deaminase / 5-amino-6-(5-phosphoribosylamino)uracil reductase: ribD.
4. 5-Amino-6-(5'-phospho-D-ribitylamino)uracil => 5-Amino-6-(1-D-ribitylamino)uracil. 5-Amino-6-(5'-phospho-D-ribitylamino)uracil + H2O <=> 5-Amino-6-(1-D-ribitylamino)uracil + Orthophosphate (R07280, EC 3.1.3.104). Catalysed by FMN hydrolase / 5-amino-6-(5-phospho-D-ribitylamino)uracil phosphatase: yigB (GUC32_00825).
5. New starting compound: D-Ribulose 5-phosphate => L-3,4-Dihydroxybutan-2-one 4-phosphate. D-Ribulose 5-phosphate <=> L-3,4-Dihydroxybutan-2-one 4-phosphate + Formate (R07281, EC 4.1.99.12). Catalysed by 3,4-dihydroxy 2-butanone 4-phosphate synthase: ribB (GUC32_21100).
6. 5-Amino-6-(1-D-ribitylamino)uracil + L-3,4-Dihydroxybutan-2-one 4-phosphate => 6,7-Dimethyl-8-(D-ribityl)lumazine. 5-Amino-6-(1-D-ribitylamino)uracil + L-3,4-Dihydroxybutan-2-one 4-phosphate <=> 6,7-Dimethyl-8-(D-ribityl)lumazine + 2 H2O + Orthophosphate (R04457, EC 2.5.1.78). Catalysed by 6,7-dimethyl-8-ribityllumazine synthase: ribE (GUC32_04715).
7. 6,7-Dimethyl-8-(D-ribityl)lumazine => Riboflavin. Reaction R00066.
8. Riboflavin => FMN. Reaction R00549.
9. FMN => FAD. Reaction R00161.

Further reactions:
- FMN => Riboflavin. FMN + H2O <=> Riboflavin + Orthophosphate (R00548, EC 3.1.3.102). Catalysed by FMN hydrolase / 5-amino-6-(5-phospho-D-ribitylamino)uracil phosphatase: yigB.
- FMN => Reduced FMN. Reduced FMN + NAD+ <=> FMN + NADH + H+ (R05705, EC 1.5.1.36). Catalysed by flavin reductase (NADH): hpaC (GUC32_02805).
- Riboflavin => Reduced riboflavin. Reduced riboflavin + NAD+ <=> Riboflavin + NADH + H+ (R09750, EC 1.5.1.36). Catalysed by flavin reductase (NADH): hpaC.
- FAD => FADH2. FADH2 + NAD+ <=> FAD + NADH + H+ (R09748, EC 1.5.1.36). Catalysed by flavin reductase (NADH): hpaC.
- Prenol => Dimethylallyl phosphate. Prenol + ATP <=> Dimethylallyl phosphate + ADP (R12897, EC 2.7.1.-). Catalysed by hydroxyethylthiazole kinase: thiM (GUC32_18425).

Modules complete in this genome:
- Riboflavin biosynthesis, plants and bacteria, GTP => riboflavin/FMN/FAD (M00125)
